Vitis_vinifera_SEED_model (dengxiao01/model_contorl): thioredoxin pathway
Organism: Vitis vinifera
3 reactions and 2 genes.
The model file names no subsystems; reactions are grouped by the subsystem or pathway that their identifiers have in BiGG, VMH, KEGG or MetaCyc, so a group may be only a fragment of its pathway.

reaction | equation | compartment | EC | gene rule | PMID
NADPH thioredoxin reductase | NADPH + Ox-Thioredoxin → NADP + H+ + Red-Thioredoxin | cytosol_0 | 1.8.1.9 | GSVIVT01026443001 or GSVIVT01033256001 | -
NADPH thioredoxin reductase d0 | NADPH + Ox-Thioredoxin → NADP + H+ + Red-Thioredoxin | stroma_0 | 1.8.1.9 | GSVIVT01026443001 or GSVIVT01033256001 | -
NADPH thioredoxin reductase m0 | NADPH + Ox-Thioredoxin → NADP + H+ + Red-Thioredoxin | mitochondria_0 | 1.8.1.9 | GSVIVT01026443001 or GSVIVT01033256001 | -